Chloroalkane and chloroalkene degradation in Streptococcus thermophilus (strain CNRZ 1066)
Subsystem of Path2Models BMID000000140501, a genome-scale metabolic model of Streptococcus thermophilus (strain CNRZ 1066). It holds 2 reactions and 5 genes.
The model assigns no subsystems; reactions are grouped by the KEGG pathway of their KEGG reaction, so a group may be only a fragment of its pathway. Arrows are two-way because the pipeline did not curate directions.

1. trans-3-Chloro-2-propene-1-ol:NAD+ oxidoreductase, EC 1.1.1.1
   H(+) + NADH(2-) + trans-3-Chloroallyl aldehyde <-> 3-chloroprop-2-en-1-ol + NAD(+)  (intracellular)
   Genes: str0882 or str0936 or str1881 or str1882 or str1884

2. cis-3-chloro-2-propene-1-ol:NAD+ oxidoreductase, EC 1.1.1.1
   H(+) + NADH(2-) + cis-3-Chloroallyl aldehyde <-> cis-3-chloroprop-2-en-1-ol + NAD(+)  (intracellular)
   Genes: str0882 or str0936 or str1881 or str1882 or str1884

Genes: str0882, str0936, str1881, str1882, str1884